Path2Models BMID000000142053: Valine, leucine and isoleucine biosynthesis
Organism: Edwardsiella tarda (strain FL6-60)
24 reactions and 17 genes.
The model assigns no subsystems; reactions are grouped by the KEGG pathway of their KEGG reaction, so a group may be only a fragment of its pathway. Arrows are two-way because the pipeline did not curate directions.

1. R03898 (MNXR15483_i), EC 4.2.1.35
   H2O + citraconate(2-) <=> D-erythro-3-methylmalate(2-)  (intracellular)
   Genes: ETAF_0564 or ETAF_0565 or ETAF_1791 or ETAF_1836
   KEGG R03898

2. (2R,3S)-3-methylmalate:NAD+ oxidoreductase (MNXR14719_i), EC 1.1.1.85, 1.1.1.n5
   NADH(2-) + CO(2) + 2-oxobutanoate <=> D-erythro-3-methylmalate(2-) + NAD(+)  (intracellular)
   Genes: ETAF_0566
   KEGG R00994

3. 3-Isopropylmalate:NAD+ oxidoreductase (MNXR3132_i), EC 1.1.1.85
   H(+) + NADH(2-) + (2S)-2-isopropyl-3-oxosuccinate(2-) <=> NAD(+) + (2R,3S)-3-isopropylmalate(2-)  (intracellular)
   Genes: ETAF_0566
   KEGG R04426

4. 3-Isopropylmalate hydro-lyase (MNXR3133_i), EC 4.2.1.33
   (2R,3S)-3-isopropylmalate(2-) <=> 2-isopropylmaleate(2-) + H2O  (intracellular)
   Genes: ETAF_0564 or ETAF_0565 or ETAF_1791 or ETAF_1836
   KEGG R04001

5. 2-Isopropylmalate hydro-lyase (MNXR3134_i), EC 4.2.1.33
   (2S)-2-isopropylmalate(2-) <=> 2-isopropylmaleate(2-) + H2O  (intracellular)
   Genes: ETAF_0564 or ETAF_0565 or ETAF_1791 or ETAF_1836
   KEGG R03968

6. L-leucine:NAD+ oxidoreductase (deaminating) (MNXR5732_i), EC 1.4.1.9
   H(+) + NADH(2-) + NH4(+) + 4-methyl-2-oxopentanoate <=> L-leucine zwitterion + H2O + NAD(+)  (intracellular)
   Genes: ETAF_0063
   KEGG R01088

7. L-Leucine:2-oxoglutarate aminotransferase (MNXR31792_i), EC 2.6.1.42, 2.6.1.6, 2.6.1.67
   4-methyl-2-oxopentanoate + L-glutamate <=> L-leucine zwitterion + 2-oxoglutarate  (intracellular)
   Genes: ETAF_0063
   KEGG R01090

8. L-Valine:2-oxoglutarate aminotransferase (MNXR32586_i), EC 2.6.1.42, 2.6.1.6
   3-methyl-2-oxobutanoate + L-glutamate <=> L-valine zwitterion + 2-oxoglutarate  (intracellular)
   Genes: ETAF_0063 or ETAF_0010 or ETAF_2162
   KEGG R01214

9. L-Isoleucine:2-oxoglutarate aminotransferase (MNXR31743_i), EC 2.6.1.42, 2.6.1.67
   2-oxoglutarate + L-isoleucine zwitterion <=> (S)-3-methyl-2-oxovalerate + L-glutamate  (intracellular)
   Genes: ETAF_0063
   KEGG R02199

10. (R)-2,3-Dihydroxy-3-methylpentanoate hydro-lyase (MNXR1536_i), EC 4.2.1.9
   H2O + (S)-3-methyl-2-oxovalerate <=> (2R,3R)-2,3-dihydroxy-3-methylpentanoate  (intracellular)
   Genes: ETAF_0064
   KEGG R05070

11. (R)-2,3-Dihydroxy-3-methylpentanoate:NADP+ oxidoreductase (isomerizing) (MNXR15892_i), EC 1.1.1.86
   H(+) + (R)-3-hydroxy-3-methyl-2-oxopentanoate + NADPH <=> (2R,3R)-2,3-dihydroxy-3-methylpentanoate + NADP(+)  (intracellular)
   Genes: ETAF_0067
   KEGG R05068

12. (R)-2,3-Dihydroxy-3-methylbutanoate:NADP+ oxidoreductase (isomerizing) (MNXR15675_i), EC 1.1.1.86
   H(+) + 3-hydroxy-3-methyl-2-oxobutanoate + NADPH <=> NADP(+) + 2,3-dihydroxy-3-methylbutanoate  (intracellular)
   Genes: ETAF_0067
   KEGG R04440

13. 2,3-Dihydroxy-3-methylbutanoate hydro-lyase (MNXR1535_i), EC 4.2.1.9
   2,3-dihydroxy-3-methylbutanoate <=> H2O + 3-methyl-2-oxobutanoate  (intracellular)
   Genes: ETAF_0064
   KEGG R01209, R04441

14. acetyl-CoA:3-methyl-2-oxobutanoate C-acetyltransferase (thioester-hydrolysing, carboxymethyl-forming) (MNXR3135_i), EC 2.3.3.13, 4.1.3.12
   H2O + acetyl-CoA(4-) + 3-methyl-2-oxobutanoate <=> H(+) + CoA + (2S)-2-isopropylmalate(2-)  (intracellular)
   Genes: ETAF_0567
   KEGG R01213

15. L-Valine:pyruvate aminotransferase (MNXR5342_i), EC 2.6.1.66
   3-methyl-2-oxobutanoate + L-alanine zwitterion <=> L-valine zwitterion + pyruvate  (intracellular)
   Genes: ETAF_0010 or ETAF_2162 or ETAF_0063
   KEGG R01215

16. pyruvate:2-oxobutanoate acetaldehydetransferase (decarboxylating) (MNXR385_i), EC 2.2.1.6, 4.1.3.18
   H(+) + 2-oxobutanoate + pyruvate <=> (S)-2-hydroxy-2-ethyl-3-oxobutanoate + CO(2)  (intracellular)
   Genes: ETAF_0061 or ETAF_0062 or ETAF_0570 or ETAF_0571
   KEGG R08648

17. (S)-2-Aceto-2-hydroxybutanoate:NADP+ oxidoreductase (isomerizing) (MNXR15893_i), EC 1.1.1.86, 5.4.99.3
   (S)-2-hydroxy-2-ethyl-3-oxobutanoate <=> (R)-3-hydroxy-3-methyl-2-oxopentanoate  (intracellular)
   Genes: ETAF_0067
   KEGG R05069

18. pyruvate:pyruvate acetaldehydetransferase (decarboxylating) (MNXR392_i), EC 2.2.1.6, 4.1.3.18
   H(+) + 2 pyruvate <=> CO(2) + 2-acetyllactate  (intracellular)
   Genes: ETAF_0061 or ETAF_0062 or ETAF_0570 or ETAF_0571
   KEGG R00006, R00226

19. 2-Acetolactate methylmutase (MNXR6714_i), EC 1.1.1.86, 5.4.99.3
   3-hydroxy-3-methyl-2-oxobutanoate <=> 2-acetyllactate  (intracellular)
   Genes: ETAF_0067
   KEGG R03052, R05071

20. R01652 (MNXR3962_i), EC 1.1.1.85
   H(+) + (2S)-2-isopropyl-3-oxosuccinate(2-) <=> CO(2) + 4-methyl-2-oxopentanoate  (intracellular)
   Genes: ETAF_0566
   KEGG R01652

21. L-Valine:NAD+ oxidoreductase(deaminating) (MNXR14818_i), EC 1.4.1.23, 1.4.1.9
   H(+) + NADH(2-) + NH4(+) + 3-methyl-2-oxobutanoate <=> L-valine zwitterion + H2O + NAD(+)  (intracellular)
   Genes: ETAF_0010 or ETAF_0063 or ETAF_2162
   KEGG R01434

22. L-Isoleucine:NAD+ oxidoreductase(deaminating) (MNXR14982_i), EC 1.4.1.9
   H2O + L-isoleucine zwitterion + NAD(+) <=> H(+) + NADH(2-) + NH4(+) + (S)-3-methyl-2-oxovalerate  (intracellular)
   Genes: ETAF_0063
   KEGG R02196

23. L-threonine ammonia-lyase (2-oxobutanoate-forming) (MNXR5058_i), EC 4.3.1.19
   NH4(+) + 2-oxobutanoate <=> L-threonine zwitterion  (intracellular)
   Genes: ETAF_0065 or ETAF_0834
   KEGG R00996

24. (R)-2-Methylmalate hydro-lyase (MNXR7636_i), EC 4.2.1.35
   H2O + citraconate(2-) <=> D-citramalate(2-)  (intracellular)
   Genes: ETAF_0564 or ETAF_0565 or ETAF_1791 or ETAF_1836
   KEGG R03896

Genes: ETAF_0065, ETAF_0834, ETAF_0063, ETAF_0010, ETAF_2162, ETAF_0564, ETAF_0565, ETAF_1791, ETAF_1836, ETAF_0566, ETAF_0067, ETAF_0567, ETAF_0064, ETAF_0061, ETAF_0062, ETAF_0570, ETAF_0571